Metabolic pathways - Dendrobates tinctorius (dyeing poison frog) (part 2 of 12)
KEGG pathway dtc01100
Organism: Dendrobates tinctorius (dyeing poison frog) (Eukaryotes > Animals > Amphibians > Anura)
The steps and any description are KEGG's general ones. This genome's genes are matched to them by orthology.

Citrate cycle (TCA cycle, Krebs cycle) (module M00009, complete in this genome)
2. Citrate <=> Isocitrate. Citrate <=> cis-Aconitate + H2O (R01325, EC 4.2.1.3). Catalysed by aconitate hydratase: ACO2 (141052256), ACO1 (141055767). Then: Isocitrate <=> cis-Aconitate + H2O (R01900, EC 4.2.1.3). Catalysed by aconitate hydratase: ACO2, ACO1. Alternatively: Citrate <=> Isocitrate (R01324, EC 4.2.1.3). Catalysed by aconitate hydratase: ACO2, ACO1.
3. Isocitrate <=> 2-Oxoglutarate. Isocitrate + NADP+ <=> Oxalosuccinate + NADPH + H+ (R01899, EC 1.1.1.42). Catalysed by isocitrate dehydrogenase: IDH1 (141067753), IDH2 (141084159). Then: Oxalosuccinate <=> 2-Oxoglutarate + CO2 (R00268, EC 1.1.1.42). Catalysed by isocitrate dehydrogenase: IDH1, IDH2. Alternatively: Isocitrate + NADP+ <=> 2-Oxoglutarate + CO2 + NADPH + H+ (R00267, EC 1.1.1.42). Catalysed by isocitrate dehydrogenase: IDH1, IDH2. Alternatively: Isocitrate + NAD+ <=> 2-Oxoglutarate + CO2 + NADH + H+ (R00709, EC 1.1.1.41). Catalysed by isocitrate dehydrogenase (NAD+): IDH3B (141075693), IDH3A (141092989), IDH3G (141101603).
4. 2-Oxoglutarate + Enzyme N6-(lipoyl)lysine => [Dihydrolipoyllysine-residue succinyltransferase] S-succinyldihydrolipoyllysine. 2-Oxoglutarate + Thiamin diphosphate <=> 3-Carboxy-1-hydroxypropyl-ThPP + CO2 (R00621, EC 1.2.4.2). Catalysed by 2-oxoglutarate dehydrogenase E1 component: OGDHL (141088676), OGDH (141100287). Then: 3-Carboxy-1-hydroxypropyl-ThPP + Enzyme N6-(lipoyl)lysine <=> [Dihydrolipoyllysine-residue succinyltransferase] S-succinyldihydrolipoyllysine + Thiamin diphosphate (R03316, EC 1.2.4.2). Catalysed by 2-oxoglutarate dehydrogenase E1 component: OGDHL, OGDH. Alternatively: 2-Oxoglutarate + Enzyme N6-(lipoyl)lysine <=> [Dihydrolipoyllysine-residue succinyltransferase] S-succinyldihydrolipoyllysine + CO2 (R01700, EC 1.2.4.2). Catalysed by 2-oxoglutarate dehydrogenase E1 component: OGDHL, OGDH.
5. [Dihydrolipoyllysine-residue succinyltransferase] S-succinyldihydrolipoyllysine => Succinyl-CoA + Enzyme N6-(dihydrolipoyl)lysine. Succinyl-CoA + Enzyme N6-(dihydrolipoyl)lysine <=> CoA + [Dihydrolipoyllysine-residue succinyltransferase] S-succinyldihydrolipoyllysine (R02570, EC 2.3.1.61). Catalysed by 2-oxoglutarate dehydrogenase E2 component (dihydrolipoamide succinyltransferase): DLST (141098917).
6. Enzyme N6-(dihydrolipoyl)lysine <=> Enzyme N6-(lipoyl)lysine. Enzyme N6-(dihydrolipoyl)lysine + NAD+ <=> Enzyme N6-(lipoyl)lysine + NADH + H+ (R07618, EC 1.8.1.4). Catalysed by dihydrolipoyl dehydrogenase: DLD (141087755).
7. Succinyl-CoA <=> Succinate. GTP + Succinate + CoA <=> GDP + Orthophosphate + Succinyl-CoA (R00432, EC 6.2.1.4). Catalysed by succinyl-CoA synthetase alpha subunit: SUCLG1 (141098742); succinyl-CoA synthetase beta subunit: SUCLG2 (141084804), SUCLA2 (141094440). Alternatively: ITP + Succinate + CoA <=> IDP + Orthophosphate + Succinyl-CoA (R00727, EC 6.2.1.4). Catalysed by succinyl-CoA synthetase alpha subunit: SUCLG1; succinyl-CoA synthetase beta subunit: SUCLG2, SUCLA2.
8. Succinate <=> Fumarate. Quinone + Succinate <=> Hydroquinone + Fumarate (R02164, EC 1.3.5.1). Catalysed by succinate dehydrogenase (ubiquinone) flavoprotein subunit: SDHA (141099721); succinate dehydrogenase (ubiquinone) iron-sulfur subunit: SDHB (141085131); succinate dehydrogenase (ubiquinone) cytochrome b560 subunit: SDHC (141082881); succinate dehydrogenase (ubiquinone) membrane anchor subunit: SDHD (141097739).
9. Fumarate <=> (S)-Malate. (S)-Malate <=> Fumarate + H2O (R01082, EC 4.2.1.2). Catalysed by fumarate hydratase, class II: FH (141072882).
10. (S)-Malate <=> Oxaloacetate. (S)-Malate + NAD+ <=> Oxaloacetate + NADH + H+ (R00342, EC 1.1.1.37). Catalysed by malate dehydrogenase: MDH1 (141057936); malate dehydrogenase: MDH2 (141087966).

Glycolysis (Embden-Meyerhof pathway), glucose => pyruvate (module M00001, complete in this genome)
1. alpha-D-Glucose <=> alpha-D-Glucose 6-phosphate. ATP + alpha-D-Glucose <=> ADP + alpha-D-Glucose 6-phosphate (R01786, EC 2.7.1.1, 2.7.1.2). Catalysed by hexokinase: 141051284, 141051285; glucokinase: GCK (141100281). Alternatively: alpha-D-Glucose + ADP <=> alpha-D-Glucose 6-phosphate + AMP (R09085, EC 2.7.1.147). Catalysed by ADP-dependent glucokinase: 141063504, ADPGK (141093025).
2. alpha-D-Glucose 6-phosphate <=> D-Fructose 6-phosphate (R13199, EC 5.3.1.9). Catalysed by glucose-6-phosphate isomerase: GPI (141097765).
3. D-Fructose 6-phosphate <=> D-Fructose 1,6-bisphosphate. ATP + D-Fructose 6-phosphate <=> ADP + D-Fructose 1,6-bisphosphate (R00756, EC 2.7.1.11). Catalysed by 6-phosphofructokinase 1: 141049869, PFKM (141091252), PFKP (141095574).
4. D-Fructose 1,6-bisphosphate <=> Glycerone phosphate + D-Glyceraldehyde 3-phosphate (R01068, EC 4.1.2.13). Catalysed by fructose-bisphosphate aldolase, class I: ALDOA (141050738), ALDOC (141080367), 141100091.
5. Glycerone phosphate <=> D-Glyceraldehyde 3-phosphate. D-Glyceraldehyde 3-phosphate <=> Glycerone phosphate (R01015, EC 5.3.1.1). Catalysed by triosephosphate isomerase (TIM): TPI1 (141056239).
6. D-Glyceraldehyde 3-phosphate <=> 3-Phospho-D-glyceroyl phosphate. D-Glyceraldehyde 3-phosphate + Orthophosphate + NAD+ <=> 3-Phospho-D-glyceroyl phosphate + NADH + H+ (R01061, EC 1.2.1.12). Catalysed by glyceraldehyde 3-phosphate dehydrogenase (phosphorylating): GAPDH (141056220).
7. 3-Phospho-D-glyceroyl phosphate <=> 3-Phospho-D-glycerate. ATP + 3-Phospho-D-glycerate <=> ADP + 3-Phospho-D-glyceroyl phosphate (R01512, EC 2.7.2.3). Catalysed by phosphoglycerate kinase: 141073628.
8. 3-Phospho-D-glycerate <=> 2-Phospho-D-glycerate. 2-Phospho-D-glycerate <=> 3-Phospho-D-glycerate (R01518, EC 5.4.2.11). Catalysed by 2,3-bisphosphoglycerate-dependent phosphoglycerate mutase: PGAM1 (141056167), PGAM2 (141100294); bisphosphoglycerate/phosphoglycerate mutase: BPGM (141083479).
9. 2-Phospho-D-glycerate <=> Phosphoenolpyruvate. 2-Phospho-D-glycerate <=> Phosphoenolpyruvate + H2O (R00658, EC 4.2.1.11). Catalysed by enolase 1/2/3: 141050284, ENO1 (141097868); enolase 4: ENO4 (141060363).
10. Phosphoenolpyruvate <=> Pyruvate. ATP + Pyruvate <=> ADP + Phosphoenolpyruvate (R00200, EC 2.7.1.40). Catalysed by pyruvate kinase: PKM (141093018); pyruvate kinase isozymes R/L: PKLR (141055665).

O-glycan biosynthesis, mannose type (core M3) (module M00872, complete in this genome)
1. Dolichyl phosphate D-mannose + [Protein]-L-serine <=> (Man)1 (Ser/Thr)1. Dolichyl phosphate D-mannose + [Protein]-L-serine <=> Dolichyl phosphate + G13027 (R07620, EC 2.4.1.109). Catalysed by dolichyl-phosphate-mannose-protein mannosyltransferase: POMT1 (141059817), POMT2 (141099181).
2. (Man)1 (Ser/Thr)1 <=> (GlcNAc)1 (Man)1 (Ser/Thr)1. UDP-N-acetyl-D-glucosamine + G13027 <=> UDP + G13087 (R11407, EC 2.4.1.312). Catalysed by protein O-mannose beta-1,4-N-acetylglucosaminyltransferase: POMGNT2 (141084368).
3. (GlcNAc)1 (Man)1 (Ser/Thr)1 <=> O-mannose core M3. G13087 + UDP-N-acetyl-D-galactosamine <=> O-mannose core M3 + UDP (R12292, EC 2.4.1.313). Catalysed by beta-1,3-N-acetylgalactosaminyltransferase 2: B3GALNT2 (141060458).
4. O-mannose core M3 <=> Phospho-core M3. O-mannose core M3 + ATP <=> Phospho-core M3 + ADP (R12293, EC 2.7.1.183). Catalysed by glycoprotein-mannosyl O6-kinase: POMK (141047850).
5. New starting compound: CTP + D-Ribitol 5-phosphate <=> CDP-ribitol. CTP + D-Ribitol 5-phosphate <=> Diphosphate + CDP-ribitol (R02921, EC 2.7.7.40). Catalysed by D-ribitol-5-phosphate cytidylyltransferase: CRPPA (141095809).
6. CDP-ribitol + Phospho-core M3 <=> (GalNAc)1 (GlcNAc)1 (Man)1 (Rib-ol)1 (P)2 (Ser/Thr)1. Phospho-core M3 + CDP-ribitol <=> G13093 + CMP (R12294, EC 2.7.8.-). Catalysed by fukutin: FKTN (141047564).
7. (GalNAc)1 (GlcNAc)1 (Man)1 (Rib-ol)1 (P)2 (Ser/Thr)1 <=> (GalNAc)1 (GlcNAc)1 (Man)1 (Rib-ol)2 (P)3 (Ser/Thr)1. G13093 + CDP-ribitol <=> G13094 + CMP (R12295, EC 2.7.8.-). Catalysed by fukutin-related protein: FKRP (141073774).
8. (GalNAc)1 (GlcNAc)1 (Man)1 (Rib-ol)2 (P)3 (Ser/Thr)1 <=> (GalNAc)1 (GlcNAc)1 (Man)1 (Rib-ol)2 (Xyl)1 (P)3 (Ser/Thr)1. UDP-D-xylose + G13094 <=> UDP + G13095 (R12244, EC 2.4.2.61). Catalysed by alpha-dystroglycan beta1,4-xylosyltransferase: 141087598.
9. (GalNAc)1 (GlcNAc)1 (Man)1 (Rib-ol)2 (Xyl)1 (P)3 (Ser/Thr)1 <=> (GalNAc)1 (GlcA)1 (GlcNAc)1 (Man)1 (Rib-ol)2 (Xyl)1 (P)3 (Ser/Thr)1. G13095 + UDP-D-glucuronate <=> G13096 + UDP (R12296, EC 2.4.1.-). Catalysed by beta-1,4-glucuronyltransferase 1: B4GAT1 (141076020).
10. (GalNAc)1 (GlcA)1 (GlcNAc)1 (Man)1 (Rib-ol)2 (Xyl)1 (P)3 (Ser/Thr)1 <=> (GalNAc)1 (GlcA)1 (GlcNAc)1 (Man)1 (Rib-ol)2 (Xyl)2 (P)3 (Ser/Thr)1. G13096 + UDP-D-xylose <=> G13097 + UDP (R12297, EC 2.4.2.-). Catalysed by glycosyltransferase-like protein LARGE: LARGE2 (141046905), LARGE1 (141083304).
11. (GalNAc)1 (GlcA)1 (GlcNAc)1 (Man)1 (Rib-ol)2 (Xyl)2 (P)3 (Ser/Thr)1 <=> (GalNAc)1 (GlcA)2 (GlcNAc)1 (Man)1 (Rib-ol)2 (Xyl)2 (P)3 (Ser/Thr)1. G13097 + UDP-D-glucuronate <=> G13098 + UDP (R12298, EC 2.4.1.-). Catalysed by glycosyltransferase-like protein LARGE: LARGE2, LARGE1.

Lysine degradation, lysine => saccharopine => acetoacetyl-CoA (module M00032, complete in this genome)
1. L-Lysine <=> N6-(L-1,3-Dicarboxypropyl)-L-lysine. N6-(L-1,3-Dicarboxypropyl)-L-lysine + NADP+ + H2O <=> L-Lysine + 2-Oxoglutarate + NADPH + H+ (R00716, EC 1.5.1.8). Catalysed by alpha-aminoadipic semialdehyde synthase: AASS (141087685).
2. N6-(L-1,3-Dicarboxypropyl)-L-lysine <=> L-2-Aminoadipate 6-semialdehyde. N6-(L-1,3-Dicarboxypropyl)-L-lysine + NAD+ + H2O <=> L-Glutamate + L-2-Aminoadipate 6-semialdehyde + NADH + H+ (R02313, EC 1.5.1.9). Catalysed by alpha-aminoadipic semialdehyde synthase: AASS.
3. L-2-Aminoadipate 6-semialdehyde <=> L-2-Aminoadipate. L-2-Aminoadipate 6-semialdehyde + NAD+ + H2O <=> L-2-Aminoadipate + NADH + H+ (R03102, EC 1.2.1.31). Catalysed by aldehyde dehydrogenase family 7 member A1: ALDH7A1 (141061621). Alternatively: L-2-Aminoadipate 6-semialdehyde + NADP+ + H2O <=> L-2-Aminoadipate + NADPH + H+ (R03103, EC 1.2.1.31). Catalysed by aldehyde dehydrogenase family 7 member A1: ALDH7A1.
4. L-2-Aminoadipate <=> 2-Oxoadipate. L-2-Aminoadipate + 2-Oxoglutarate <=> 2-Oxoadipate + L-Glutamate (R01939, EC 2.6.1.39). Catalysed by kynurenine/2-aminoadipate aminotransferase: AADAT (141091634).
5. 2-Oxoadipate + Enzyme N6-(lipoyl)lysine => [Dihydrolipoyllysine-residue succinyltransferase] S-glutaryldihydrolipoyllysine. 2-Oxoadipate + Enzyme N6-(lipoyl)lysine <=> [Dihydrolipoyllysine-residue succinyltransferase] S-glutaryldihydrolipoyllysine + CO2 (R01940, EC 1.2.4.-). Catalysed by 2-oxoadipate dehydrogenase E1 component: DHTKD1 (141100470). Alternatively: 2-Oxoadipate + Thiamin diphosphate <=> 4-Carboxy-1-hydroxybutyryl-ThPP + CO2 (R13166, EC 1.2.4.-). Catalysed by 2-oxoadipate dehydrogenase E1 component: DHTKD1. Then: 4-Carboxy-1-hydroxybutyryl-ThPP + Enzyme N6-(lipoyl)lysine <=> [Dihydrolipoyllysine-residue succinyltransferase] S-glutaryldihydrolipoyllysine + Thiamin diphosphate (R13167, EC 1.2.4.-). Catalysed by 2-oxoadipate dehydrogenase E1 component: DHTKD1.
6. [Dihydrolipoyllysine-residue succinyltransferase] S-glutaryldihydrolipoyllysine => Glutaryl-CoA. Glutaryl-CoA + Enzyme N6-(dihydrolipoyl)lysine <=> CoA + [Dihydrolipoyllysine-residue succinyltransferase] S-glutaryldihydrolipoyllysine (R02571, EC 2.3.1.61). Catalysed by 2-oxoglutarate dehydrogenase E2 component (dihydrolipoamide succinyltransferase): DLST.
- Alternative to steps 5-6: 2-Oxoadipate <=> Glutaryl-CoA. 2-Oxoadipate + CoA + NAD+ <=> Glutaryl-CoA + CO2 + NADH + H+ (R01933, EC 1.2.1.-). Catalysed by dihydrolipoyl dehydrogenase: DLD; 2-oxoglutarate dehydrogenase E2 component (dihydrolipoamide succinyltransferase): DLST; 2-oxoadipate dehydrogenase E1 component: DHTKD1.
7. New starting compound: Enzyme N6-(dihydrolipoyl)lysine <=> Enzyme N6-(lipoyl)lysine. Reaction R07618 (DLD), as in step 6 of module M00009.
8. From the product of step 6: Glutaryl-CoA <=> Crotonoyl-CoA. Glutaryl-CoA + Electron-transferring flavoprotein <=> Crotonoyl-CoA + Reduced electron-transferring flavoprotein + CO2 (R02488, EC 1.3.8.6). Catalysed by glutaryl-CoA dehydrogenase: GCDH (141099291).
9. Crotonoyl-CoA <=> (S)-3-Hydroxybutanoyl-CoA. Reaction R03026 (ECHS1, EHHADH, HADHA), as in step 26 of module M00087.
10. (S)-3-Hydroxybutanoyl-CoA <=> Acetoacetyl-CoA. Reaction R01975 (HADH, EHHADH), as in step 27 of module M00087.

De novo purine biosynthesis, PRPP + glutamine => IMP (module M00048, complete in this genome)
1. 5-Phospho-alpha-D-ribose 1-diphosphate + L-Glutamine <=> 5-Phosphoribosylamine. Reaction R01072. No gene is listed for this step.
2. 5-Phosphoribosylamine <=> 5'-Phosphoribosylglycinamide. ATP + 5-Phosphoribosylamine + Glycine <=> ADP + Orthophosphate + 5'-Phosphoribosylglycinamide (R04144, EC 6.3.4.13). Catalysed by phosphoribosylamine--glycine ligase / phosphoribosylglycinamide formyltransferase / phosphoribosylformylglycinamidine cyclo-ligase: GART (141097436).
3. 5'-Phosphoribosylglycinamide <=> 5'-Phosphoribosyl-N-formylglycinamide. 10-Formyltetrahydrofolate + 5'-Phosphoribosylglycinamide <=> Tetrahydrofolate + 5'-Phosphoribosyl-N-formylglycinamide (R04325, EC 2.1.2.2). Catalysed by phosphoribosylamine--glycine ligase / phosphoribosylglycinamide formyltransferase / phosphoribosylformylglycinamidine cyclo-ligase: GART.
4. 5'-Phosphoribosyl-N-formylglycinamide <=> 2-(Formamido)-N1-(5'-phosphoribosyl)acetamidine. ATP + 5'-Phosphoribosyl-N-formylglycinamide + L-Glutamine + H2O <=> ADP + Orthophosphate + 2-(Formamido)-N1-(5'-phosphoribosyl)acetamidine + L-Glutamate (R04463, EC 6.3.5.3). Catalysed by phosphoribosylformylglycinamidine synthase: PFAS (141073457).
5. 2-(Formamido)-N1-(5'-phosphoribosyl)acetamidine <=> Aminoimidazole ribotide. ATP + 2-(Formamido)-N1-(5'-phosphoribosyl)acetamidine <=> ADP + Orthophosphate + Aminoimidazole ribotide (R04208, EC 6.3.3.1). Catalysed by phosphoribosylamine--glycine ligase / phosphoribosylglycinamide formyltransferase / phosphoribosylformylglycinamidine cyclo-ligase: GART.
6. Aminoimidazole ribotide <=> 5-Carboxyamino-1-(5-phospho-D-ribosyl)imidazole. Reaction R07404. No gene is listed for this step.
7. 5-Carboxyamino-1-(5-phospho-D-ribosyl)imidazole <=> 1-(5-Phospho-D-ribosyl)-5-amino-4-imidazolecarboxylate. Reaction R07405. No gene is listed for this step.
- Alternative to steps 6-7: Aminoimidazole ribotide <=> 1-(5-Phospho-D-ribosyl)-5-amino-4-imidazolecarboxylate. 1-(5-Phospho-D-ribosyl)-5-amino-4-imidazolecarboxylate <=> Aminoimidazole ribotide + CO2 (R04209, EC 4.1.1.21). Catalysed by phosphoribosylaminoimidazole carboxylase / phosphoribosylaminoimidazole-succinocarboxamide synthase: 141096779, PAICS (141096780).
8. 1-(5-Phospho-D-ribosyl)-5-amino-4-imidazolecarboxylate <=> 1-(5'-Phosphoribosyl)-5-amino-4-(N-succinocarboxamide)-imidazole. ATP + 1-(5-Phospho-D-ribosyl)-5-amino-4-imidazolecarboxylate + L-Aspartate <=> ADP + Orthophosphate + 1-(5'-Phosphoribosyl)-5-amino-4-(N-succinocarboxamide)-imidazole (R04591, EC 6.3.2.6). Catalysed by phosphoribosylaminoimidazole carboxylase / phosphoribosylaminoimidazole-succinocarboxamide synthase: 141096779, PAICS.
9. 1-(5'-Phosphoribosyl)-5-amino-4-(N-succinocarboxamide)-imidazole <=> 1-(5'-Phosphoribosyl)-5-amino-4-imidazolecarboxamide. 1-(5'-Phosphoribosyl)-5-amino-4-(N-succinocarboxamide)-imidazole <=> Fumarate + 1-(5'-Phosphoribosyl)-5-amino-4-imidazolecarboxamide (R04559, EC 4.3.2.2). Catalysed by adenylosuccinate lyase: ADSL (141052364).
10. 1-(5'-Phosphoribosyl)-5-amino-4-imidazolecarboxamide <=> 1-(5'-Phosphoribosyl)-5-formamido-4-imidazolecarboxamide. 10-Formyltetrahydrofolate + 1-(5'-Phosphoribosyl)-5-amino-4-imidazolecarboxamide <=> Tetrahydrofolate + 1-(5'-Phosphoribosyl)-5-formamido-4-imidazolecarboxamide (R04560, EC 2.1.2.3). Catalysed by phosphoribosylaminoimidazolecarboxamide formyltransferase / IMP cyclohydrolase: ATIC (141056770).
11. 1-(5'-Phosphoribosyl)-5-formamido-4-imidazolecarboxamide <=> IMP. IMP + H2O <=> 1-(5'-Phosphoribosyl)-5-formamido-4-imidazolecarboxamide (R01127, EC 3.5.4.10). Catalysed by phosphoribosylaminoimidazolecarboxamide formyltransferase / IMP cyclohydrolase: ATIC.

Methionine salvage pathway (module M00034, complete in this genome)
1. L-Methionine <=> S-Adenosyl-L-methionine. Orthophosphate + Diphosphate + S-Adenosyl-L-methionine <=> ATP + L-Methionine + H2O (R00177, EC 2.5.1.6). Catalysed by S-adenosylmethionine synthetase: MAT2B (141074987), 141088654, MAT2A (141100244).
2. S-Adenosyl-L-methionine <=> S-Adenosylmethioninamine. S-Adenosyl-L-methionine + H+ <=> S-Adenosylmethioninamine + CO2 (R00178, EC 4.1.1.50). Catalysed by S-adenosylmethionine decarboxylase: AMD1 (141089534).
3. S-Adenosylmethioninamine <=> 5'-Methylthioadenosine. S-Adenosylmethioninamine + Putrescine <=> 5'-Methylthioadenosine + Spermidine (R01920, EC 2.5.1.16). Catalysed by spermidine synthase: SRM (141097693).
4. 5'-Methylthioadenosine <=> 5-Methylthio-D-ribose. Reaction R01401. No gene is listed for this step.
5. 5-Methylthio-D-ribose <=> S-Methyl-5-thio-D-ribose 1-phosphate. Reaction R04143. No gene is listed for this step.
- Alternative to steps 4-5: 5'-Methylthioadenosine <=> S-Methyl-5-thio-D-ribose 1-phosphate. 5'-Methylthioadenosine + Orthophosphate <=> Adenine + S-Methyl-5-thio-D-ribose 1-phosphate (R01402, EC 2.4.2.28). Catalysed by 5'-methylthioadenosine phosphorylase: MTAP (141048266).
6. S-Methyl-5-thio-D-ribose 1-phosphate <=> S-Methyl-5-thio-D-ribulose 1-phosphate (R04420, EC 5.3.1.23). Catalysed by methylthioribose-1-phosphate isomerase: MRI1 (141099208).
7. S-Methyl-5-thio-D-ribulose 1-phosphate <=> 2,3-Diketo-5-methylthiopentyl-1-phosphate. S-Methyl-5-thio-D-ribulose 1-phosphate <=> 2,3-Diketo-5-methylthiopentyl-1-phosphate + H2O (R07392, EC 4.2.1.109). Catalysed by methylthioribulose-1-phosphate dehydratase: APIP (141046957).
8. 2,3-Diketo-5-methylthiopentyl-1-phosphate <=> 2-Hydroxy-3-keto-5-methylthiopentenyl-1-phosphate. Reaction R07393. No gene is listed for this step.
9. 2-Hydroxy-3-keto-5-methylthiopentenyl-1-phosphate <=> 1,2-Dihydroxy-5-(methylthio)pent-1-en-3-one. Reaction R07394. No gene is listed for this step.
- Alternative to steps 8-9: 2,3-Diketo-5-methylthiopentyl-1-phosphate <=> 1,2-Dihydroxy-5-(methylthio)pent-1-en-3-one. 2,3-Diketo-5-methylthiopentyl-1-phosphate + H2O <=> 1,2-Dihydroxy-5-(methylthio)pent-1-en-3-one + Orthophosphate (R07395, EC 3.1.3.77). Catalysed by enolase-phosphatase E1: ENOPH1 (141047671).
10. 1,2-Dihydroxy-5-(methylthio)pent-1-en-3-one <=> 4-Methylthio-2-oxobutanoic acid. 1,2-Dihydroxy-5-(methylthio)pent-1-en-3-one + Oxygen <=> 4-Methylthio-2-oxobutanoic acid + Formate (R07364, EC 1.13.11.54). Catalysed by 1,2-dihydroxy-3-keto-5-methylthiopentene dioxygenase: ADI1 (141083764).
11. 4-Methylthio-2-oxobutanoic acid <=> L-Methionine. 4-Methylthio-2-oxobutanoic acid + L-Glutamate <=> L-Methionine + 2-Oxoglutarate (R07396, EC 2.6.1.5). Catalysed by tyrosine aminotransferase: TAT (141097575).

Leucine degradation, leucine => acetoacetate + acetyl-CoA (module M00036, complete in this genome)
1. L-Leucine <=> 4-Methyl-2-oxopentanoate. L-Leucine + 2-Oxoglutarate <=> 4-Methyl-2-oxopentanoate + L-Glutamate (R01090, EC 2.6.1.42). Catalysed by branched-chain amino acid aminotransferase: BCAT1 (141048456), BCAT2 (141085606).
2. 4-Methyl-2-oxopentanoate + Enzyme N6-(lipoyl)lysine => [Dihydrolipoyllysine-residue (2-methylpropanoyl)transferase] S-(3-methylbutanoyl)dihydrolipoyllysine. 4-Methyl-2-oxopentanoate + Thiamin diphosphate <=> 3-Methyl-1-hydroxybutyl-ThPP + CO2 (R07601, EC 1.2.4.4). Catalysed by 2-oxoisovalerate dehydrogenase E1 component subunit alpha: BCKDHA (141051980); 2-oxoisovalerate dehydrogenase E1 component subunit beta: BCKDHB (141100915). Then: 3-Methyl-1-hydroxybutyl-ThPP + Enzyme N6-(lipoyl)lysine <=> [Dihydrolipoyllysine-residue (2-methylpropanoyl)transferase] S-(3-methylbutanoyl)dihydrolipoyllysine + Thiamin diphosphate (R07602, EC 1.2.4.4). Catalysed by 2-oxoisovalerate dehydrogenase E1 component subunit alpha: BCKDHA; 2-oxoisovalerate dehydrogenase E1 component subunit beta: BCKDHB.
3. [Dihydrolipoyllysine-residue (2-methylpropanoyl)transferase] S-(3-methylbutanoyl)dihydrolipoyllysine <=> 3-Methylbutanoyl-CoA + Enzyme N6-(dihydrolipoyl)lysine. 3-Methylbutanoyl-CoA + Enzyme N6-(dihydrolipoyl)lysine <=> CoA + [Dihydrolipoyllysine-residue (2-methylpropanoyl)transferase] S-(3-methylbutanoyl)dihydrolipoyllysine (R04097, EC 2.3.1.168). Catalysed by 2-oxoisovalerate dehydrogenase E2 component (dihydrolipoyl transacylase): DBT (141085964).
4. Enzyme N6-(dihydrolipoyl)lysine <=> Enzyme N6-(lipoyl)lysine. Reaction R07618 (DLD), as in step 6 of module M00009.
5. From the product of step 3: 3-Methylbutanoyl-CoA <=> 3-Methylcrotonyl-CoA. 3-Methylbutanoyl-CoA + FAD <=> 3-Methylcrotonyl-CoA + FADH2 (R04095, EC 1.3.8.7). Catalysed by acyl-CoA dehydrogenase: ACADM.
6. 3-Methylcrotonyl-CoA <=> 3-Methylglutaconyl-CoA. ATP + 3-Methylcrotonyl-CoA + HCO3- <=> ADP + Orthophosphate + 3-Methylglutaconyl-CoA (R04138, EC 6.4.1.4). Catalysed by 3-methylcrotonyl-CoA carboxylase alpha subunit: MCCC1 (141092528); 3-methylcrotonyl-CoA carboxylase beta subunit: 141048772, MCCC2 (141097077).
7. 3-Methylglutaconyl-CoA <=> (S)-3-Hydroxy-3-methylglutaryl-CoA. (S)-3-Hydroxy-3-methylglutaryl-CoA <=> 3-Methylglutaconyl-CoA + H2O (R02085, EC 4.2.1.18). Catalysed by methylglutaconyl-CoA hydratase: AUH (141089064).
8. (S)-3-Hydroxy-3-methylglutaryl-CoA <=> Acetoacetate. (S)-3-Hydroxy-3-methylglutaryl-CoA <=> Acetyl-CoA + Acetoacetate (R01360, EC 4.1.3.4). Catalysed by hydroxymethylglutaryl-CoA lyase: HMGCL (141092956), HMGCLL1 (141100577).

N-glycan biosynthesis, complex type (module M00075, complete in this genome)
1. (GlcNAc)3 (Man)5 (Asn)1 <=> (GlcNAc)3 (Man)3 (Asn)1. G00013 + 2 H2O <=> G00014 + 2 alpha-D-Mannose (R05984, EC 3.2.1.114). Catalysed by alpha-mannosidase II: MAN2A1 (141052081), MAN2A2 (141084144).
2. (GlcNAc)3 (Man)3 (Asn)1 <=> (GlcNAc)4 (Man)3 (Asn)1. UDP-N-acetyl-D-glucosamine + G00014 <=> UDP + G00015 (R05985, EC 2.4.1.143). Catalysed by alpha-1,6-mannosyl-glycoprotein beta-1,2-N-acetylglucosaminyltransferase: 141060008, MGAT2 (141091945).
3. (GlcNAc)4 (Man)3 (Asn)1 <=> (GlcNAc)5 (Man)3 (Asn)1. UDP-N-acetyl-D-glucosamine + G00015 <=> UDP + G00019 (R05986, EC 2.4.1.144). Catalysed by beta-1,4-mannosyl-glycoprotein beta-1,4-N-acetylglucosaminyltransferase: MGAT3 (141052285).
4. From the product of step 2: (GlcNAc)4 (Man)3 (Asn)1 <=> (GlcNAc)5 (Man)3 (Asn)1. UDP-N-acetyl-D-glucosamine + G00015 <=> UDP + G00020 (R05987, EC 2.4.1.145). Catalysed by alpha-1,3-mannosylglycoprotein beta-1,4-N-acetylglucosaminyltransferase A/B: MGAT4B (141083645), 141086257, MGAT4A (141101448).
5. (GlcNAc)5 (Man)3 (Asn)1 <=> (GlcNAc)6 (Man)3 (Asn)1. UDP-N-acetyl-D-glucosamine + G00020 <=> UDP + G00021 (R05991, EC 2.4.1.155). Catalysed by alpha-1,3(6)-mannosylglycoprotein beta-1,6-N-acetyl-glucosaminyltransferase: MGAT5 (141049269); mannosyl alpha-1,6-glycoprotein beta-1,6-N-acetyl-glucosaminyltransferase, isozyme B: MGAT5B (141075965).
6. (GlcNAc)6 (Man)3 (Asn)1 <=> (GlcNAc)7 (Man)3 (Asn)1. UDP-N-acetyl-D-glucosamine + G00021 <=> UDP + G00022 (R05992, EC 2.4.1.201). Catalysed by alpha-1,3-mannosylglycoprotein beta-1,4-N-acetylglucosaminyltransferase C: MGAT4C (141060675), 141092314.
7. From the product of step 2: (GlcNAc)4 (Man)3 (Asn)1 <=> Core fucose. GDP-L-fucose + G00015 <=> GDP + Core fucose (R05988, EC 2.4.1.68). Catalysed by glycoprotein 6-alpha-L-fucosyltransferase: FUT8 (141054168).
8. Core fucose <=> (Gal)2 (GlcNAc)4 (LFuc)1 (Man)3 (Asn)1. 2 UDP-D-galactose + Core fucose <=> 2 UDP + G00017 (R05989, EC 2.4.1.38). Catalysed by beta-1,4-galactosyltransferase 1: 141048801, B4GALT1 (141049110), 141100155; beta-1,4-galactosyltransferase 2: B4GALT2 (141078204); beta-1,4-galactosyltransferase 3: B4GALT3 (141082874), 141085263, 141091489.
9. (Gal)2 (GlcNAc)4 (LFuc)1 (Man)3 (Asn)1 <=> DS 3. 2 CMP-N-acetylneuraminate + G00017 <=> 2 CMP + DS 3 (R05990, EC 2.4.3.1). Catalysed by beta-galactoside alpha-2,6-sialyltransferase (sialyltransferase 1): 141095327.

Deoxyribonucleotide biosynthesis, ADP/GDP/CDP/UDP => dATP/dGTP/dCTP/dUTP (module M00053, complete in this genome)
1. ADP <=> dADP. dADP + Thioredoxin disulfide + H2O <=> Thioredoxin + ADP (R02017, EC 1.17.4.1). Catalysed by ribonucleoside-diphosphate reductase subunit M1: RRM1 (141069354); ribonucleoside-diphosphate reductase subunit M2: RRM2 (141083793), RRM2B (141101210).
2. dADP <=> dATP. ATP + dADP <=> ADP + dATP (R01137, EC 2.7.4.6). Catalysed by nucleoside-diphosphate kinase: 141050766, NME3 (141057090), NME4 (141073032), NME7 (141076358), NME6 (141092936); adenylate/nucleoside-diphosphate kinase: AK9 (141089549).
3. New starting compound: GDP <=> dGDP. dGDP + Thioredoxin disulfide + H2O <=> GDP + Thioredoxin (R02019, EC 1.17.4.1). Catalysed by ribonucleoside-diphosphate reductase subunit M1: RRM1; ribonucleoside-diphosphate reductase subunit M2: RRM2, RRM2B.
4. dGDP <=> dGTP. ATP + dGDP <=> ADP + dGTP (R01857, EC 2.7.4.6). Catalysed by nucleoside-diphosphate kinase: 141050766, NME3, NME4, NME7, NME6; adenylate/nucleoside-diphosphate kinase: AK9.
5. New starting compound: CDP <=> dCDP. dCDP + Thioredoxin disulfide + H2O <=> Thioredoxin + CDP (R02024, EC 1.17.4.1). Catalysed by ribonucleoside-diphosphate reductase subunit M1: RRM1; ribonucleoside-diphosphate reductase subunit M2: RRM2, RRM2B.
6. dCDP <=> dCTP. ATP + dCDP <=> ADP + dCTP (R02326, EC 2.7.4.6). Catalysed by nucleoside-diphosphate kinase: 141050766, NME3, NME4, NME7, NME6; adenylate/nucleoside-diphosphate kinase: AK9.
7. New starting compound: UDP <=> dUDP. dUDP + Thioredoxin disulfide + H2O <=> Thioredoxin + UDP (R02018, EC 1.17.4.1). Catalysed by ribonucleoside-diphosphate reductase subunit M1: RRM1; ribonucleoside-diphosphate reductase subunit M2: RRM2, RRM2B.
8. dUDP <=> dUTP. ATP + dUDP <=> ADP + dUTP (R02331, EC 2.7.4.6). Catalysed by nucleoside-diphosphate kinase: 141050766, NME3, NME4, NME7, NME6; adenylate/nucleoside-diphosphate kinase: AK9.

Gluconeogenesis, oxaloacetate => fructose-6P (module M00003, complete in this genome)
1. Oxaloacetate <=> Phosphoenolpyruvate. GTP + Oxaloacetate <=> GDP + Phosphoenolpyruvate + CO2 (R00431, EC 4.1.1.32). Catalysed by phosphoenolpyruvate carboxykinase (GTP): PCK2 (141089093), PCK1 (141094757). Alternatively: ITP + Oxaloacetate <=> IDP + Phosphoenolpyruvate + CO2 (R00726, EC 4.1.1.32). Catalysed by phosphoenolpyruvate carboxykinase (GTP): PCK2, PCK1.
2. Phosphoenolpyruvate <=> 2-Phospho-D-glycerate. Reaction R00658 (141050284, ENO1, ENO4), as in step 9 of module M00001.
3. 2-Phospho-D-glycerate <=> 3-Phospho-D-glycerate. Reaction R01518 (PGAM1, PGAM2, BPGM), as in step 8 of module M00001.
4. 3-Phospho-D-glycerate <=> 3-Phospho-D-glyceroyl phosphate. Reaction R01512 (141073628), as in step 7 of module M00001.
5. 3-Phospho-D-glyceroyl phosphate <=> D-Glyceraldehyde 3-phosphate. Reaction R01061 (GAPDH), as in step 6 of module M00001.
6. D-Glyceraldehyde 3-phosphate <=> Glycerone phosphate. Reaction R01015 (TPI1), as in step 5 of module M00001.
7. Glycerone phosphate + D-Glyceraldehyde 3-phosphate <=> D-Fructose 1,6-bisphosphate. Reaction R01068 (ALDOA, ALDOC, 141100091), as in step 4 of module M00001.
8. D-Fructose 1,6-bisphosphate <=> D-Fructose 6-phosphate. Reaction R00762. No gene is listed for this step.

Glucuronate pathway (uronate pathway) (module M00014, complete in this genome)
1. UDP-glucose <=> UDP-glucuronate. UDP-glucose + H2O + 2 NAD+ <=> UDP-glucuronate + 2 NADH + 2 H+ (R00286, EC 1.1.1.22). Catalysed by UDPglucose 6-dehydrogenase: UGDH (141073724).
2. UDP-glucuronate <=> beta-D-Glucuronoside. UDP-glucuronate + ROH <=> UDP + beta-D-Glucuronoside (R01383, EC 2.4.1.17). Catalysed by glucuronosyltransferase: 141046704, 141091822, 141091824.
3. beta-D-Glucuronoside <=> D-Glucuronate. H2O + beta-D-Glucuronoside <=> D-Glucuronate + Alcohol (R01478, EC 3.2.1.31). Catalysed by beta-glucuronidase: GUSB (141069407); klotho: KL (141096520).
4. D-Glucuronate <=> L-Gulonate. L-Gulonate + NADP+ <=> D-Glucuronate + NADPH + H+ (R01481, EC 1.1.1.2). Catalysed by alcohol dehydrogenase (NADP+): AKR1A1 (141048657).
5. L-Gulonate <=> 3-Dehydro-L-gulonate. L-Gulonate + NAD+ <=> 3-Dehydro-L-gulonate + NADH + H+ (R02640, EC 1.1.1.45). Catalysed by L-gulonate 3-dehydrogenase: CRYL1 (141096452).
6. 3-Dehydro-L-gulonate <=> L-Xylulose. Reaction R01905. No gene is listed for this step.
7. L-Xylulose <=> Xylitol. Xylitol + NADP+ <=> L-Xylulose + NADPH + H+ (R01904, EC 1.1.1.10). Catalysed by L-xylulose reductase: DCXR (141099983).
8. Xylitol <=> D-Xylulose. Xylitol + NAD+ <=> D-Xylulose + NADH + H+ (R01896, EC 1.1.1.14). Catalysed by L-iditol 2-dehydrogenase: SORD (141098896).
9. D-Xylulose <=> D-Xylulose 5-phosphate. ATP + D-Xylulose <=> ADP + D-Xylulose 5-phosphate (R01639, EC 2.7.1.17). Catalysed by xylulokinase: XYLB (141095520).

Heparan sulfate degradation (module M00078, complete in this genome)
1. Heparan sulfate <=> (GlcA)2 (GlcN)1 (GlcNAc)1 (LIdoA)1 (S)4. Heparan sulfate + H2O <=> Heparan sulfate + G13034 (R07811, EC 3.2.1.166, 3.2.1.-). Catalysed by heparanase: HPSE (141046934); heparanase 2: HPSE2 (141056136).
2. (GlcA)2 (GlcN)1 (GlcNAc)1 (LIdoA)1 (S)4 <=> (GlcA)2 (GlcN)1 (GlcNAc)1 (LIdoA)1 (S)3. G13034 + H2O <=> G13035 + Sulfate (R07812, EC 3.1.6.13). Catalysed by iduronate 2-sulfatase: IDS (141048151).
3. (GlcA)2 (GlcN)1 (GlcNAc)1 (LIdoA)1 (S)3 <=> (GlcA)2 (GlcN)1 (GlcNAc)1 (S)3. G13035 + H2O <=> G13036 + L-Iduronic acid (R07813, EC 3.2.1.76). Catalysed by L-iduronidase: IDUA (141047238).
4. (GlcA)2 (GlcN)1 (GlcNAc)1 (S)3 <=> (GlcA)2 (GlcN)1 (GlcNAc)1 (S)2. G13036 + H2O <=> G13037 + Sulfate (R07814, EC 3.10.1.1). Catalysed by N-sulfoglucosamine sulfohydrolase: SGSH (141099957).
5. (GlcA)2 (GlcN)1 (GlcNAc)1 (S)2 <=> (GlcA)2 (GlcNAc)2 (S)2. Acetyl-CoA + G13037 <=> CoA + G13038 (R07815, EC 2.3.1.78). Catalysed by heparan-alpha-glucosaminide N-acetyltransferase: HGSNAT (141047864), 141088638.
6. (GlcA)2 (GlcNAc)2 (S)2 <=> (GlcA)2 (GlcNAc)1 (S)2. G13038 + H2O <=> G13039 + N-Acetyl-D-glucosamine (R07816, EC 3.2.1.50). Catalysed by alpha-N-acetylglucosaminidase: NAGLU (141086367).
7. (GlcA)2 (GlcNAc)1 (S)2 <=> (GlcA)2 (GlcNAc)1 (S)1. Reaction R07817. No gene is listed for this step.
8. (GlcA)2 (GlcNAc)1 (S)1 <=> (GlcA)1 (GlcNAc)1 (S)1. G13040 + H2O <=> G09660 + D-Glucuronate (R07818, EC 3.2.1.31). Catalysed by beta-glucuronidase: GUSB.
9. (GlcA)1 (GlcNAc)1 (S)1 <=> (GlcA)1 (GlcNAc)1. G09660 + H2O <=> G02632 + Sulfate (R07819, EC 3.1.6.14). Catalysed by N-acetylglucosamine-6-sulfatase: GNS (141059182).

beta-Oxidation, peroxisome, VLCFA (module M00861, complete in this genome)
1. (6Z,9Z,12Z,15Z,18Z,21Z)-Tetracosahexaenoyl-CoA => (2E,6Z,9Z,12Z,15Z,18Z,21Z)-Tetracosaheptaenoyl-CoA. (6Z,9Z,12Z,15Z,18Z,21Z)-Tetracosahexaenoyl-CoA + Oxygen <=> (2E,6Z,9Z,12Z,15Z,18Z,21Z)-Tetracosaheptaenoyl-CoA + Hydrogen peroxide (R07934, EC 1.3.3.6). Catalysed by acyl-CoA oxidase: ACOX3, ACOX1.
2. (2E,6Z,9Z,12Z,15Z,18Z,21Z)-Tetracosaheptaenoyl-CoA => (3R,6Z,9Z,12Z,15Z,18Z,21Z)-3-Hydroxytetracosahexaenoyl-CoA. (3R,6Z,9Z,12Z,15Z,18Z,21Z)-3-Hydroxytetracosahexaenoyl-CoA <=> (2E,6Z,9Z,12Z,15Z,18Z,21Z)-Tetracosaheptaenoyl-CoA + H2O (R07935, EC 4.2.1.119). Catalysed by (3R)-3-hydroxyacyl-CoA dehydrogenase / 3a,7a,12a-trihydroxy-5b-cholest-24-enoyl-CoA hydratase / enoyl-CoA hydratase 2: HSD17B4 (141058662).
3. (3R,6Z,9Z,12Z,15Z,18Z,21Z)-3-Hydroxytetracosahexaenoyl-CoA => (6Z,9Z,12Z,15Z,18Z,21Z)-3-Oxotetracosahexaenoyl-CoA. (3R,6Z,9Z,12Z,15Z,18Z,21Z)-3-Hydroxytetracosahexaenoyl-CoA + NAD+ <=> (6Z,9Z,12Z,15Z,18Z,21Z)-3-Oxotetracosahexaenoyl-CoA + NADH + H+ (R07936, EC 1.1.1.-). Catalysed by (3R)-3-hydroxyacyl-CoA dehydrogenase / 3a,7a,12a-trihydroxy-5b-cholest-24-enoyl-CoA hydratase / enoyl-CoA hydratase 2: HSD17B4.
